A KEGG organism pathway
Organism: Algirhabdus cladophorae (Prokaryotes > Bacteria > Alphaproteobacteria > Algirhabdus)
Projected from a reference pathway through KEGG orthologs, so not all of it need apply to this organism.
Only part of this genome's gene assignments is listed here.

## Reaction sequence 1
1. IMP => Xanthosine 5'-phosphate. IMP + NAD+ + H2O <=> Xanthosine 5'-phosphate + NADH + H+ (R01130, EC 1.1.1.205). Catalysed by IMP dehydrogenase: guaB (ACIRQ6_06925).
2. Xanthosine 5'-phosphate => GMP. ATP + Xanthosine 5'-phosphate + Ammonia <=> AMP + Diphosphate + GMP (R01230, EC 6.3.5.2). Catalysed by GMP synthase (glutamine-hydrolysing): guaA (ACIRQ6_08120). Alternatively: ATP + Xanthosine 5'-phosphate + L-Glutamine + H2O <=> AMP + Diphosphate + GMP + L-Glutamate (R01231, EC 6.3.5.2). Catalysed by GMP synthase (glutamine-hydrolysing): guaA.
3. GMP <=> GDP. ATP + GMP <=> ADP + GDP (R00332, EC 2.7.4.8). Catalysed by guanylate kinase: gmk (ACIRQ6_07830).
4. GDP <=> GTP. ATP + GDP <=> ADP + GTP (R00330, EC 2.7.4.6). Catalysed by nucleoside-diphosphate kinase: ndk (ACIRQ6_08490).

## Reaction sequence 2 (genes listed for only part of it)
1. IMP => N6-(1,2-Dicarboxyethyl)-AMP. Reaction R01135.
2. N6-(1,2-Dicarboxyethyl)-AMP => AMP. N6-(1,2-Dicarboxyethyl)-AMP <=> Fumarate + AMP (R01083, EC 4.3.2.2). Catalysed by adenylosuccinate lyase: purB (ACIRQ6_08965).
3. AMP <=> ADP. ATP + AMP <=> 2 ADP (R00127, EC 2.7.4.3). Catalysed by adenylate kinase: ACIRQ6_14905.
4. ADP <=> ATP. ATP + NDP <=> ADP + Nucleoside triphosphate (R00331, EC 2.7.4.6). Catalysed by nucleoside-diphosphate kinase: ndk.

## Reaction sequence 3 (genes listed for only part of it)
1. UDP <=> dUDP. Reaction R02018.
2. dUDP <=> dUTP. ATP + dUDP <=> ADP + dUTP (R02331, EC 2.7.4.6). Catalysed by nucleoside-diphosphate kinase: ndk.
3. dUTP => dUMP. dUTP + H2O <=> dUMP + Diphosphate (R02100, EC 3.6.1.23). Catalysed by dUTP diphosphatase: dut (ACIRQ6_03435).
4. dUMP => dTMP. 5,10-Methylenetetrahydrofolate + dUMP + NADPH + H+ <=> Tetrahydrofolate + dTMP + NADP+ (R06613, EC 2.1.1.148). Catalysed by thymidylate synthase (FAD): thyX (ACIRQ6_12115).
5. dTMP => dTDP. ATP + dTMP <=> ADP + dTDP (R02094, EC 2.7.4.9). Catalysed by dTMP kinase: tmk (ACIRQ6_10010).
6. dTDP <=> dTTP. ATP + dTDP <=> ADP + dTTP (R02093, EC 2.7.4.6). Catalysed by nucleoside-diphosphate kinase: ndk.

## Reaction sequence 4 (genes listed for only part of it)
1. ADP => dADP. Reaction R02017.
2. dADP <=> dATP. ATP + dADP <=> ADP + dATP (R01137, EC 2.7.4.6). Catalysed by nucleoside-diphosphate kinase: ndk.
3. New starting compound: GDP => dGDP. Reaction R02019.
4. dGDP <=> dGTP. ATP + dGDP <=> ADP + dGTP (R01857, EC 2.7.4.6). Catalysed by nucleoside-diphosphate kinase: ndk.
5. New starting compound: CDP => dCDP. Reaction R02024.
6. dCDP <=> dCTP. ATP + dCDP <=> ADP + dCTP (R02326, EC 2.7.4.6). Catalysed by nucleoside-diphosphate kinase: ndk.
7. New starting compound: UDP <=> dUDP. Reaction R02018.
8. dUDP <=> dUTP. Reaction R02331 (ndk), as in step 2 of reaction sequence 3.

## Reaction sequence 5 (genes listed for only part of it)
1. AMP => IMP. Reaction R00181.
2. IMP => Inosine. IMP + H2O <=> Inosine + Orthophosphate (R01126, EC 3.1.3.5). Catalysed by 5'/3'-nucleotidase: surE (ACIRQ6_05365); 5'-nucleotidase / UDP-sugar diphosphatase: ACIRQ6_02055.
3. From the substrate of step 1: AMP => Adenosine. AMP + H2O <=> Adenosine + Orthophosphate (R00183, EC 3.1.3.5). Catalysed by 5'/3'-nucleotidase: surE; 5'-nucleotidase / UDP-sugar diphosphatase: ACIRQ6_02055.
4. Adenosine => Inosine. Adenosine + H2O <=> Inosine + Ammonia (R01560, EC 3.5.4.4). Catalysed by adenosine deaminase: ACIRQ6_01950; purine-nucleoside/S-methyl-5'-thioadenosine phosphorylase / adenosine deaminase: pgeF (ACIRQ6_03835).
5. Inosine <=> Hypoxanthine. Inosine + Orthophosphate <=> Hypoxanthine + alpha-D-Ribose 1-phosphate (R01863, EC 2.4.2.1). Catalysed by purine-nucleoside phosphorylase: deoD (ACIRQ6_03250); purine-nucleoside/S-methyl-5'-thioadenosine phosphorylase / adenosine deaminase: pgeF.
6. Hypoxanthine => Xanthine. Reaction R01768 or R01769.
7. Xanthine => Urate. Reaction R02103 or R02107.

## Reaction sequence 6 (genes listed for only part of it)
1. UMP <=> UDP. ATP + UMP <=> ADP + UDP (R00158, EC 2.7.4.22). Catalysed by uridylate kinase: pyrH (ACIRQ6_07575).
2. UDP <=> UTP. ATP + UDP <=> ADP + UTP (R00156, EC 2.7.4.6). Catalysed by nucleoside-diphosphate kinase: ndk.
3. UTP => CTP. Reaction R00571 or R00573.
4. CTP <=> CDP. ATP + CDP <=> ADP + CTP (R00570, EC 2.7.4.6). Catalysed by nucleoside-diphosphate kinase: ndk.

## Reaction sequence 7 (genes listed for only part of it)
1. GMP => Guanosine. GMP + H2O <=> Guanosine + Orthophosphate (R01227, EC 3.1.3.5). Catalysed by 5'/3'-nucleotidase: surE; 5'-nucleotidase / UDP-sugar diphosphatase: ACIRQ6_02055.
2. Guanosine <=> Guanine. Guanosine + Orthophosphate <=> Guanine + alpha-D-Ribose 1-phosphate (R02147, EC 2.4.2.1). Catalysed by purine-nucleoside phosphorylase: deoD; purine-nucleoside/S-methyl-5'-thioadenosine phosphorylase / adenosine deaminase: pgeF.
3. Guanine => Xanthine. Guanine + H2O <=> Xanthine + Ammonia (R01676, EC 3.5.4.3). Catalysed by guanine deaminase: guaD (ACIRQ6_12445), guaD (ACIRQ6_12655).
4. Xanthine => Urate. Reaction R02103 or R02107.

## Further reactions
Adenine => Hypoxanthine. Adenine + H2O <=> Hypoxanthine + Ammonia (R01244, EC 3.5.4.2). Catalysed by adenine deaminase: ade (ACIRQ6_17840).
Hypoxanthine => IMP. IMP + Diphosphate <=> Hypoxanthine + 5-Phospho-alpha-D-ribose 1-diphosphate (R01132, EC 2.4.2.8). Catalysed by hypoxanthine phosphoribosyltransferase: hpt (ACIRQ6_08095).
dGMP => Deoxyguanosine. dGMP + H2O <=> Deoxyguanosine + Orthophosphate (R01968, EC 3.1.3.5). Catalysed by 5'/3'-nucleotidase: surE; 5'-nucleotidase / UDP-sugar diphosphatase: ACIRQ6_02055.
Deoxyguanosine <=> Guanine. Deoxyguanosine + Orthophosphate <=> Guanine + 2-Deoxy-D-ribose 1-phosphate (R01969, EC 2.4.2.1). Catalysed by purine-nucleoside phosphorylase: deoD.
Guanine => GMP. GMP + Diphosphate <=> Guanine + 5-Phospho-alpha-D-ribose 1-diphosphate (R01229, EC 2.4.2.22, 2.4.2.8). Catalysed by hypoxanthine phosphoribosyltransferase: hpt; xanthine phosphoribosyltransferase: gpt (ACIRQ6_06175).
dGMP <=> dGDP. ATP + dGMP <=> ADP + dGDP (R02090, EC 2.7.4.8). Catalysed by guanylate kinase: gmk.
Uracil => UMP. UMP + Diphosphate <=> Uracil + 5-Phospho-alpha-D-ribose 1-diphosphate (R00966, EC 2.4.2.9). Catalysed by uracil phosphoribosyltransferase: upp (ACIRQ6_01955).
UMP => Uridine. UMP + H2O <=> Uridine + Orthophosphate (R00963, EC 3.1.3.5). Catalysed by 5'/3'-nucleotidase: surE; 5'-nucleotidase / UDP-sugar diphosphatase: ACIRQ6_02055.
CMP => Cytidine. CMP + H2O <=> Cytidine + Orthophosphate (R00511, EC 3.1.3.5). Catalysed by 5'/3'-nucleotidase: surE; 5'-nucleotidase / UDP-sugar diphosphatase: ACIRQ6_02055.
CMP <=> CDP. ATP + CMP <=> ADP + CDP (R00512, EC 2.7.4.25). Catalysed by CMP/dCMP kinase: cmk (ACIRQ6_12875).
dUMP => dUDP. ATP + dUMP <=> ADP + dUDP (R02098, EC 2.7.4.9). Catalysed by dTMP kinase: tmk.
dUMP => Deoxyuridine. dUMP + H2O <=> Deoxyuridine + Orthophosphate (R02102, EC 3.1.3.5). Catalysed by 5'/3'-nucleotidase: surE; 5'-nucleotidase / UDP-sugar diphosphatase: ACIRQ6_02055.
Deoxyuridine => dUMP. ATP + Deoxyuridine <=> ADP + dUMP (R02099, EC 2.7.1.21). Catalysed by thymidine kinase: ACIRQ6_03880.
dCMP => Deoxycytidine. dCMP + H2O <=> Deoxycytidine + Orthophosphate (R01664, EC 3.1.3.5). Catalysed by 5'/3'-nucleotidase: surE; 5'-nucleotidase / UDP-sugar diphosphatase: ACIRQ6_02055.
dCMP <=> dCDP. ATP + dCMP <=> ADP + dCDP (R01665, EC 2.7.4.25). Catalysed by CMP/dCMP kinase: cmk.
dTMP => Thymidine. dTMP + H2O <=> Thymidine + Orthophosphate (R01569, EC 3.1.3.5). Catalysed by 5'/3'-nucleotidase: surE; 5'-nucleotidase / UDP-sugar diphosphatase: ACIRQ6_02055.
Thymidine => dTMP. ATP + Thymidine <=> ADP + dTMP (R01567, EC 2.7.1.21). Catalysed by thymidine kinase: ACIRQ6_03880.
Thymidine <=> Thymine. Thymidine + Orthophosphate <=> Thymine + 2-Deoxy-D-ribose 1-phosphate (R01570, EC 2.4.2.4). Catalysed by thymidine phosphorylase: ACIRQ6_01940.
dTTP => dTMP. dTTP + H2O <=> dTMP + Diphosphate (R11323, EC 3.6.1.9). Catalysed by nucleoside triphosphate diphosphatase: mazG (ACIRQ6_08585).
Adenosine <=> Adenine. Adenosine + Orthophosphate <=> Adenine + alpha-D-Ribose 1-phosphate (R01561, EC 2.4.2.1). Catalysed by purine-nucleoside phosphorylase: deoD; purine-nucleoside/S-methyl-5'-thioadenosine phosphorylase / adenosine deaminase: pgeF.
Xanthine => Xanthosine 5'-phosphate. Xanthosine 5'-phosphate + Diphosphate <=> Xanthine + 5-Phospho-alpha-D-ribose 1-diphosphate (R02142, EC 2.4.2.22, 2.4.2.8). Catalysed by hypoxanthine phosphoribosyltransferase: hpt; xanthine phosphoribosyltransferase: gpt.
Xanthosine 5'-phosphate => Xanthosine. Xanthosine 5'-phosphate + H2O <=> Xanthosine + Orthophosphate (R02719, EC 3.1.3.5). Catalysed by 5'/3'-nucleotidase: surE; 5'-nucleotidase / UDP-sugar diphosphatase: ACIRQ6_02055.
Xanthosine <=> Xanthine. Xanthosine + Orthophosphate <=> Xanthine + alpha-D-Ribose 1-phosphate (R02297, EC 2.4.2.1). Catalysed by purine-nucleoside phosphorylase: deoD.
ATP => AMP. ATP + H2O <=> AMP + Diphosphate (R00087, EC 3.6.1.9). Catalysed by nucleoside triphosphate diphosphatase: mazG.
GTP => GMP. GTP + H2O <=> GMP + Diphosphate (R00426, EC 3.6.1.9). Catalysed by nucleoside triphosphate diphosphatase: mazG.
UTP => UMP. UTP + H2O <=> UMP + Diphosphate (R00662, EC 3.6.1.9). Catalysed by nucleoside triphosphate diphosphatase: mazG.
CTP => CMP. CTP + H2O <=> CMP + Diphosphate (R00515, EC 3.6.1.9). Catalysed by nucleoside triphosphate diphosphatase: mazG.
XTP => Xanthosine 5'-phosphate. XTP + H2O <=> Xanthosine 5'-phosphate + Diphosphate (R02720, EC 3.6.1.66). Catalysed by XTP/dITP diphosphohydrolase: rdgB (ACIRQ6_16955).
dIDP <=> dITP. ATP + dIDP <=> ADP + dITP (R03530, EC 2.7.4.6). Catalysed by nucleoside-diphosphate kinase: ndk.
dITP => 2'-Deoxyinosine 5'-phosphate. dITP + H2O <=> 2'-Deoxyinosine 5'-phosphate + Diphosphate (R03531, EC 3.6.1.66). Catalysed by XTP/dITP diphosphohydrolase: rdgB.
2'-Deoxyinosine 5'-phosphate => Deoxyinosine. 2'-Deoxyinosine 5'-phosphate + H2O <=> Deoxyinosine + Orthophosphate (R12958, EC 3.1.3.5). Catalysed by 5'/3'-nucleotidase: surE; 5'-nucleotidase / UDP-sugar diphosphatase: ACIRQ6_02055.
Deoxyinosine <=> Hypoxanthine. Deoxyinosine + Orthophosphate <=> Hypoxanthine + 2-Deoxy-D-ribose 1-phosphate (R02748, EC 2.4.2.1). Catalysed by purine-nucleoside phosphorylase: deoD.
IDP <=> ITP. ATP + IDP <=> ADP + ITP (R00722, EC 2.7.4.6). Catalysed by nucleoside-diphosphate kinase: ndk.
dAMP <=> dADP. ATP + dAMP <=> ADP + dADP (R01547, EC 2.7.4.3). Catalysed by adenylate kinase: ACIRQ6_14905.
dAMP => Deoxyadenosine. dAMP + H2O <=> Deoxyadenosine + Orthophosphate (R02088, EC 3.1.3.5). Catalysed by 5'/3'-nucleotidase: surE; 5'-nucleotidase / UDP-sugar diphosphatase: ACIRQ6_02055.
Deoxyadenosine => Deoxyinosine. Deoxyadenosine + H2O <=> Deoxyinosine + Ammonia (R02556, EC 3.5.4.4). Catalysed by adenosine deaminase: ACIRQ6_01950.
Deoxyadenosine <=> Adenine. Deoxyadenosine + Orthophosphate <=> Adenine + 2-Deoxy-D-ribose 1-phosphate (R02557, EC 2.4.2.1). Catalysed by purine-nucleoside phosphorylase: deoD.

This pathway is Nucleotide metabolism - Algirhabdus cladophorae.
KEGG pathway acld01232
Class: Pathway map

## Modules complete in this genome
Adenine ribonucleotide biosynthesis, IMP => ADP,ATP (M00049)
Guanine ribonucleotide biosynthesis, IMP => GDP,GTP (M00050)
